One subsystem of universal_model (complicatedZ/CGP), a genome-scale metabolic model of an organism or community that the file does not name: 66 reactions and 39 genes.

1. glycogen synthase (ADPGlc), EC 2.4.1.21
   ADP alpha-D-glucoside(2-) => ADP + Glycogen + H+  (cytosol)
   Genes: g.2555.peg.1083
   MetaNetX MNXR80378

2. glycogen phosphorylase
   Glycogen + phosphate => D-Glucose 1-phosphate  (cytosol)
   Genes: g.2555.peg.1845
   MetaNetX MNXR93939

3. 3 phospho D glyceroyl phosphate alpha D glucose 1 phosphate 6 phosphotransferase
   3-Phospho-D-glyceroyl phosphate + D-Glucose 1-phosphate <=> 3-Phospho-D-glycerate + Alpha-D-Glucose 1,6-bisphosphate  (cytosol)
   Genes: g.2555.peg.1546
   MetaNetX MNXR33785

4. D Glucose 1 phosphate D glucose 1 phosphate 6 phosphotransferase
   2 D-Glucose 1-phosphate + H+ <=> Alpha-D-Glucose 1,6-bisphosphate + D-glucose  (cytosol)
   Genes: WP_003830569.1
   MetaNetX MNXR93696

5. Sucrose:sucrose 1F-beta-D-fructosyltransferase
   2 Sucrose <=> D-glucose + 1F-beta-D-Fructosylsucrose  (cytosol)
   Genes: HMPREF0015_RS00575 or WP_004637195.1

6. beta-glucosidase (methyl-alpha-D-glucoside), EC 3.2.1.21
   H2O + alpha-Methyl-D-glucoside <=> D-glucose + methanol  (cytosol)
   Genes: 349741.23.peg.156
   MetaNetX MNXR94312

7. beta-glucosidase, EC 3.2.1.21
   H2O + beta-Methylglucoside <=> D-glucose + methanol  (cytosol)
   Genes: 349741.23.peg.156
   MetaNetX MNXR94313

8. Maltose phosphorylase, EC 2.4.1.8
   Maltose + phosphate <=> D-glucose + beta D-Glucose 1-phosphate  (cytosol)
   Genes: 537012.5.peg.4408 or 537012.5.peg.4751
   MetaNetX MNXR93724

9. alpha,alpha-Trehalose:orthophosphate beta-D-glucosyltransferase, EC 2.4.1.64
   phosphate + Trehalose <=> D-glucose + beta D-Glucose 1-phosphate  (cytosol)
   Genes: 537012.5.peg.4408 or 537012.5.peg.4751
   MetaNetX MNXR93767

10. Dextrin 6-alpha-D-glucanohydrolase
   5 H2O + starch, structure 1 (1,6-{7[1,4-Glc], 4[1,4-Glc]}) <=> 5 D-glucose + 1,4-alpha-D-glucan  (cytosol)
   Genes: WP_002286026.1

11. cellobiose phosphorylase, EC 2.4.1.20
   phosphate + cellobiose <=> D-Glucose 1-phosphate + D-glucose  (cytosol)
   Genes: BN2762_RS21945 or BN2762_RS19395

12. Glycogen phosphorylase, EC 2.4.1.1
   Glycogen + H+ + phosphate <=> D-Glucose 1-phosphate + glycogen(n-1)  (cytosol)
   Genes: 349741.23.peg.280

13. Glucose-1-phosphate cytidylyltransferase (EC 2.7.7.33)
   CTP + D-Glucose 1-phosphate + H+ <=> CDPglucose + Diphosphate  (cytosol)
   Genes: Bacillus_subtilis_B_1__.RAST.CDS.1298
   MetaNetX MNXR71287

14. Maltodextrin phosphorylase (maltopentaose), EC 2.4.1.1
   maltopentaose + phosphate <=> D-Glucose 1-phosphate + Maltotetraose  (cytosol)
   Genes: g.23271.CDS.1188
   MetaNetX MNXR83380

15. Maltodextrin phosphorylase (maltohexaose), EC 2.4.1.1
   Maltohexaose + phosphate <=> D-Glucose 1-phosphate + maltopentaose  (cytosol)
   Genes: g.23271.CDS.1188
   MetaNetX MNXR39735

16. Maltodextrin phosphorylase (maltoheptaose), EC 2.4.1.1
   maltoheptaose + phosphate <=> D-Glucose 1-phosphate + Maltohexaose  (cytosol)
   Genes: g.23271.CDS.1188
   MetaNetX MNXR39736

17. 3 phospho D glyceroyl phosphate alpha D glucose 1 phosphate 6 phosphotransferase
   3-Phospho-D-glyceroyl phosphate + D-Glucose 1-phosphate => 3-Phospho-D-glycerate + Alpha-D-Glucose 1,6-bisphosphate  (cytosol)
   Genes: g.1356.peg.1481 or g.1356.peg.340

18. trehalose 6-phosphate:phosphate b-D-glucosyltransferase, EC 2.4.1.216
   phosphate + alpha,alpha-Trehalose 6-phosphate <=> D-Glucose 1-phosphate + D-Glucose 6-phosphate  (cytosol)
   Genes: g.29867.CDS.1561
   MetaNetX MNXR70913

19. D Glucose 1 phosphate D glucose 1 phosphate 6 phosphotransferase irreversible
   2 D-Glucose 1-phosphate + H+ => Alpha-D-Glucose 1,6-bisphosphate + D-glucose  (cytosol)
   Genes: WP_000037562.1

20. alpha,alpha-trehalose-phosphate synthase (UDP-forming), EC 2.4.1.15
   D-Glucose 6-phosphate + UDPglucose => H+ + alpha,alpha-Trehalose 6-phosphate + UDP  (cytosol)
   Genes: DJ41_RS06255
   MetaNetX MNXR69996

21. trehalose-phosphatase, EC 3.1.3.12
   H2O + alpha,alpha-Trehalose 6-phosphate => phosphate + Trehalose  (cytosol)
   Genes: DJ41_RS06250
   MetaNetX MNXR5121

22. Alpha, Alpha-Trehalase, EC 3.2.1.28
   H2O + Trehalose => 2 D-glucose  (cytosol)
   Genes: 349741.23.peg.1487
   KEGG R06103; MetaNetX MNXR95163

23. maltose trehalose isomerase, EC 5.4.99.16
   Trehalose <=> Maltose  (cytosol)
   Genes: g.29550.CDS.2316 or g.29550.CDS.2248
   MetaNetX MNXR3648

24. Amylomaltase (maltotriose), EC 2.4.1.25
   Maltose + maltotriose => D-glucose + Maltotetraose  (cytosol)
   Genes: g.2555.peg.1314
   MetaNetX MNXR94163

25. Amylomaltase (maltotetraose), EC 2.4.1.25
   Maltose + Maltotetraose => D-glucose + maltopentaose  (cytosol)
   Genes: g.2555.peg.1314
   MetaNetX MNXR94164

26. Amylomaltase (maltopentaose), EC 2.4.1.25
   Maltose + maltopentaose => D-glucose + Maltohexaose  (cytosol)
   Genes: g.2555.peg.1314
   MetaNetX MNXR94165

27. Amylomaltase (maltohexaose), EC 2.4.1.25
   Maltose + Maltohexaose => D-glucose + maltoheptaose  (cytosol)
   Genes: g.2555.peg.1314
   MetaNetX MNXR94166

28. Maltodextrin glucosidase (maltoheptaose), EC 3.2.1.1
   H2O + maltoheptaose => D-glucose + Maltohexaose  (cytosol)
   Genes: Bacillus_subtilis_B_1__.RAST.CDS.3354
   MetaNetX MNXR94230

29. Maltodextrin glucosidase (maltohexaose), EC 3.2.1.1
   H2O + Maltohexaose => D-glucose + maltopentaose  (cytosol)
   Genes: Bacillus_subtilis_B_1__.RAST.CDS.3354
   MetaNetX MNXR94229

30. Maltodextrin glucosidase (maltopentaose), EC 3.2.1.1
   H2O + maltopentaose => D-glucose + Maltotetraose  (cytosol)
   Genes: Bacillus_subtilis_B_1__.RAST.CDS.3354
   MetaNetX MNXR93798

31. Maltodextrin glucosidase (maltotetraose), EC 3.2.1.1
   H2O + Maltotetraose => D-glucose + maltotriose  (cytosol)
   Genes: Bacillus_subtilis_B_1__.RAST.CDS.3354
   MetaNetX MNXR94228

32. Maltodextrin Glucosidase (Maltotriose), EC 3.2.1.20
   H2O + maltotriose => D-glucose + Maltose  (cytosol)
   Genes: Bacillus_subtilis_B_1__.RAST.CDS.3354
   MetaNetX MNXR101619

33. maltose O-acetyltransferase, EC 2.3.1.79
   Acetyl-CoA + Maltose <=> CoA + Acetyl-maltose  (cytosol)
   Genes: DJ41_RS09520
   MetaNetX MNXR3392

34. Alpha-Glucosidase, EC 3.2.1.20
   H2O + Maltose => 2 D-glucose  (cytosol)
   Genes: HMPREF0015_RS05565
   KEGG R00028; MetaNetX MNXR101350

35. 4-alpha-D-glucosyltransferase (dephosphorylating), irreversible, EC 2.7.7.33
   Maltose + 2 phosphate => 2 D-Glucose 1-phosphate + H2O  (cytosol)
   MetaNetX MNXR35544

36. maltodextrin phosphorylase
   Maltotetraose + phosphate => D-Glucose 1-phosphate + maltotriose  (cytosol)
   Genes: BN2154_RS00455

37. trehalose-6-phosphate hydrolase, EC 3.2.1.93
   H2O + alpha,alpha-Trehalose 6-phosphate => D-Glucose 6-phosphate + D-glucose  (cytosol)
   Genes: Bacillus_subtilis_B_1__.RAST.CDS.1241
   MetaNetX MNXR93690

38. Glycogen synthase ADPGlc, EC 2.4.1.21
   ADP alpha-D-glucoside(2-) + glycogen(n-1) <=> ADP + Glycogen  (cytosol)
   Genes: 476272.5.peg.1570

39. 1,4-beta-D-Glucan glucohydrolase, EC 3.2.1.21
   H2O + cellobiose => 2 D-glucose  (cytosol)
   Genes: 349741.23.peg.156
   MetaNetX MNXR6106

40. Alpha-Amylase, Extracellular (Strch1 -> Strch2)
   8 H2O + starch, structure 1 (1,6-{7[1,4-Glc], 4[1,4-Glc]}) => 8 D-glucose + starch, structure 2 (1,6-{2[1,4-Glc], [1,4-Glc]})  (extracellular space)
   MetaNetX MNXR95832

41. Oligo-1, 6-Glucosidase (Strch2 ->Strch3), Extracellular
   H2O + starch, structure 2 (1,6-{2[1,4-Glc], [1,4-Glc]}) => D-glucose + Maltose  (extracellular space)
   MetaNetX MNXR102084

42. Alpha-Amylase, Extracellular (Glygn2 -> Glygn4)
   8 H2O + glycogen, structure 2 (glycogenin-1,6-{7[1,4-Glc], 4[1,4-Glc]}) => 8 D-glucose + glycogen, structure 4 (glycogenin-1,6-{2[1,4-Glc], [1,4-Glc]})  (extracellular space)
   MetaNetX MNXR95833

43. Oligo-1, 6-Glucosidase (Glygn4 -> Glygn5), Extracellular
   H2O + glycogen, structure 4 (glycogenin-1,6-{2[1,4-Glc], [1,4-Glc]}) => D-glucose + glycogen, structure 5 (glycogenin-2[1,4-Glc])  (extracellular space)
   MetaNetX MNXR102083

44. Glucoamylase, Extracellular (Glygn5 -> Malt)
   H2O + glycogen, structure 5 (glycogenin-2[1,4-Glc]) => Maltose + Tyr-194 of apo-glycogenin protein (primer for glycogen synthesis)  (extracellular space)
   MetaNetX MNXR100033

45. Maltodextrin glucosidase (dextrin), EC 3.2.1.20
   5 H2O + Dextrin => 6 D-glucose  (cytosol)
   Genes: Bacillus_subtilis_B_1__.RAST.CDS.3354
   MetaNetX MNXR94314

46. beta-fructofuranosidase, EC 3.2.1.26
   H2O + Sucrose 6-phosphate => D-Fructose + D-Glucose 6-phosphate  (cytosol)
   MetaNetX MNXR82862

47. Isomaltose 6-alpha-D-glucanohydrolase, EC 3.2.1.10
   H2O + Isomaltose, Brachiose => 2 D-glucose  (cytosol)
   Genes: Bacillus_subtilis_B_1__.RAST.CDS.3354
   MetaNetX MNXR93734

48. maltose-6-phosphate hydrolase, EC 3.2.1.122
   H2O + Maltose 6-phosphate => D-Glucose 6-phosphate + D-glucose  (cytosol)
   Genes: Bacillus_subtilis_B_1__.RAST.CDS.1203
   MetaNetX MNXR93691

49. Alpha-Amylase, Extracellular (Strch1 -> Strch2), periplasmatic
   8 H2O + starch, structure 1 (1,6-{7[1,4-Glc], 4[1,4-Glc]}) => 8 D-glucose + starch, structure 2 (1,6-{2[1,4-Glc], [1,4-Glc]})  (periplasm)

50. Oligo-1, 6-Glucosidase (Strch2 ->Strch3), Extracellular, periplasmatic
   H2O + starch, structure 2 (1,6-{2[1,4-Glc], [1,4-Glc]}) => D-glucose + Maltose  (periplasm)

51. Alpha-Amylase, Extracellular (Glygn2 -> Glygn4), periplasmatic
   8 H2O + glycogen, structure 2 (glycogenin-1,6-{7[1,4-Glc], 4[1,4-Glc]}) => 8 D-glucose + glycogen, structure 4 (glycogenin-1,6-{2[1,4-Glc], [1,4-Glc]})  (periplasm)

52. Oligo-1, 6-Glucosidase (Glygn4 -> Glygn5), Extracellular, periplasmatic
   H2O + glycogen, structure 4 (glycogenin-1,6-{2[1,4-Glc], [1,4-Glc]}) => D-glucose + glycogen, structure 5 (glycogenin-2[1,4-Glc])  (periplasm)

53. Glucoamylase, Extracellular (Glygn5 -> Malt), periplasmatic
   H2O + glycogen, structure 5 (glycogenin-2[1,4-Glc]) => Maltose + Tyr-194 of apo-glycogenin protein (primer for glycogen synthesis)  (periplasm)

54. Amylopectin hydrolysis, periplasmatic
   299 H2O + Amylopectin, 900 repeat units => 300 maltotriose  (periplasm)

55. amylose hydrolysis by alpha-1,4-amylase, periplasmatic
   199 H2O + amylose (n=300 repeat units, alpha-1,4-glc) => 100 D-glucose + 100 Maltose  (periplasm)

56. pullulane hydrolysis by alpha-1,6 pullulanase and alpha-amylase, periplasmatic
   399 H2O + pullulan (n=1200 repeat units, alpha-1,4 and alph-1,6 bounds) => 400 maltotriose  (periplasm)

57. Amylopectin hydrolysis
   299 H2O + Amylopectin, 900 repeat units => 300 maltotriose  (extracellular space)

58. amylose hydrolysis by alpha-1,4-amylase, EC 3.2.1.1
   199 H2O + amylose (n=300 repeat units, alpha-1,4-glc) => 100 D-glucose + 100 Maltose  (extracellular space)

59. starch hydrolysis by alpha-1,4-amylase and alpha-1,6 pullulanase, EC 3.2.1.1
   499 H2O + Resistant starch => 100 D-glucose + 100 Maltose + 300 maltotriose  (extracellular space)

60. pullulane hydrolysis by alpha-1,6 pullulanase and alpha-amylase, EC 3.2.1.41
   399 H2O + pullulan (n=1200 repeat units, alpha-1,4 and alph-1,6 bounds) => 400 maltotriose  (extracellular space)

61. beta-glucoside kinase, cellobiose kinase
   ATP + cellobiose => ADP + H+ + 6-Phospho-beta-D-glucosyl-(1,4)-D-glucose  (cytosol)
   Genes: g.23271.CDS.4174
   MetaNetX MNXR26477

62. UDPglucose Pyrophosphohydrolase, EC 3.6.1.45, 3.6.1.8, 3.6.1.9
   H2O + UDPglucose => D-Glucose 1-phosphate + 2 H+ + UMP  (cytosol)
   Genes: g.23271.CDS.290
   KEGG R00287; MetaNetX MNXR105070

63. 1,4-beta-D-Glucan glucohydrolase, reversible, EC 3.2.1.21
   H2O + cellobiose <=> 2 beta D-glucose  (cytosol)
   Genes: RMET_RS20685
   MetaNetX MNXR14507

64. fructoselysine 3-epimerase
   psicoselysine <=> fructoselysine  (cytosol)
   Genes: BN2154_RS05980

65. Fructoselysine Kinase
   ATP + fructoselysine => ADP + H+ + fructoselysine Phosphate  (cytosol)
   Genes: BN6628_RS02515

66. 2-Deoxy-D-glucose 6-phosphate phosphohydrolase, EC 3.1.3.68
   H2O + 2-Deoxy-D-glucose 6-phosphate <=> H+ + phosphate + 2-deoxy-D-glucose  (cytosol)
   Genes: WP_012457168.1 or CF001_RS10055

Subsystem: Starch and sucrose metabolism